One subsystem of AAA044D11_SEED_model (joshamilton/Hamilton_acI_2017), a genome-scale metabolic model of an organism or community that the file does not name: 11 reactions and 8 genes.
The model file names no subsystems; reactions are grouped by the subsystem or pathway that their identifiers have in BiGG, VMH, KEGG or MetaCyc, so a group may be only a fragment of its pathway.

- Methacrylyl-CoA + H2O <=> (S)-3-Hydroxyisobutyryl-CoA in the cytosol_0. (S)-3-Hydroxyisobutyryl-CoA hydro-lyase (EC 4.2.1.17), encoded by AAA044D11_CDS_1517 or AAA044D11_CDS_1495.
- 2-methyl-3-hydroxy-butyryl-CoA + NAD <=> H+ + 2-Methylacetoacetyl-CoA + NADH in the cytosol_0. (2S,3S)-3-hydroxy-2-methylbutanoyl-CoA:NAD+ oxidoreductase (EC 1.1.1.35), encoded by unknown gene and (AAA044D11_CDS_2026 or AAA044D11_CDS_1495).
- Propionyl-CoA + Acetyl-CoA <=> 2-Methylacetoacetyl-CoA + CoA in the cytosol_0. Propanoyl-CoA:acetyl-CoA C-acyltransferase (EC 2.3.1.16), encoded by AAA044D11_CDS_1579 or AAA044D11_CDS_1496.
- 2-Oxoglutarate + L-Leucine <=> 4MOP + L-Glutamate in the cytosol_0. L-Leucine:2-oxoglutarate aminotransferase (EC 2.6.1.6), encoded by AAA044D11_CDS_2226.
- 2-Oxoglutarate + L-Isoleucine <=> 3MOP + L-Glutamate in the cytosol_0. L-Isoleucine:2-oxoglutarate aminotransferase (EC 2.6.1.42), encoded by AAA044D11_CDS_2226.
- 2-Oxoglutarate + L-Valine <=> 3-Methyl-2-oxobutanoate + L-Glutamate in the cytosol_0. L-Valine:2-oxoglutarate aminotransferase (EC 2.6.1.6), encoded by AAA044D11_CDS_2226.
- Isovaleryl-CoA + Dihydrolipoamide <=> S-(3-Methylbutanoyl)-dihydrolipoamide-E + CoA in the cytosol_0. 3-methylbutanoyl-CoA:enzyme N6-(dihydrolipoyl)lysine (EC 2.3.1.168), encoded by AAA044D11_CDS_1536.
- L-methylmalonyl-CoA <=> Succinyl-CoA in the cytosol_0. 2 Methyl 3 oxopropanoyl CoA CoA carbonylmutase (EC 5.4.99.2), encoded by AAA044D11_CDS_1584.
- Dihydrolipoamide + 2-Methylbutyryl-CoA <=> CoA + S-(2-Methylbutanoyl)-dihydrolipoamide-E in the cytosol_0. (S)-2-methylbutanoyl-CoA:enzyme N6-(dihydrolipoyl)lysine (EC 2.3.1.168), encoded by AAA044D11_CDS_1536.
- 2-methyl-3-hydroxy-butyryl-CoA <=> H2O + Tiglyl-CoA in the cytosol_0. (2S,3S)-3-Hydroxy-2-methylbutanoyl-CoA hydro-liase (EC 4.2.1.17), encoded by AAA044D11_CDS_1517 or AAA044D11_CDS_1495.
- Dihydrolipoamide + Isobutyryl-CoA <=> CoA + S-(2-Methylpropionyl)-dihydrolipoamide in the cytosol_0. 2-methylpropanoyl-CoA:enzyme N6-(dihydrolipoyl)lysine (EC 2.3.1.168), encoded by AAA044D11_CDS_1536.

Subsystem: Valine, leucine and isoleucine degradation